Path2Models BMID000000142264: Tetracycline biosynthesis
Organism: Helicobacter pylori 2018
1 reaction and 4 genes.
The model assigns no subsystems; reactions are grouped by the KEGG pathway of their KEGG reaction, so a group may be only a fragment of its pathway. Arrows are two-way because the pipeline did not curate directions.

reaction | equation | compartment | EC | gene rule | PMID
MNXR358_i: Acetyl-CoA:carbon-dioxide ligase (ADP-forming) | H(+) + malonyl-CoA(5-) + ADP + phosphate <=> acetyl-CoA(4-) + ATP + bicarbonate | intracellular | 6.4.1.2 | hp2018_0543 or hp2018_0936 or hp2018_1040 or hp2018_1041 | -